Nitrogen cycle - Haemophilus parahaemolyticus
KEGG pathway hpaa01310
Organism: Haemophilus parahaemolyticus (Prokaryotes > Bacteria > other Gammaproteobacteria > Haemophilus)
Genes are placed on KEGG's reference pathway by orthology. The organism may not use every step.
Class: Pathway map

Denitrification, nitrate => nitrogen (module M00529, partly present):
1) Nitrate => Nitrite. Nitrite + Acceptor + H2O <=> Nitrate + Reduced acceptor (R00798, EC 1.7.99.-). Catalysed by nitrate reductase (cytochrome): napA (E5Q53_06655); nitrate reductase (cytochrome), electron transfer subunit: E5Q53_06670.
* Alternative to step 1: Nitrate => Nitrite. 2 Ferrocytochrome + Nitrate <=> 2 Ferricytochrome + Nitrite + H2O (R03071, EC 1.9.6.1). Catalysed by nitrate reductase (cytochrome): napA.
2) Nitrite => Nitric oxide. Nitric oxide + H2O + Ferricytochrome c <=> Nitrite + Ferrocytochrome c + H+ (R00783, EC 1.7.2.1). Catalysed by nitrite reductase (NO-forming): nirK (E5Q53_04640). Alternatively: Nitric oxide + H2O + Oxidized azurin <=> Nitrite + Reduced azurin + H+ (R00785, EC 1.7.2.1). Catalysed by nitrite reductase (NO-forming): nirK.
3) Nitric oxide => Nitrous oxide. Reaction R00294. No gene is listed for this step.
4) Nitrous oxide => Nitrogen. Reaction R02804. No gene is listed for this step.

Further reactions:
* Nitrite => Ammonia. Ammonia + 2 H2O + 6 Ferricytochrome c <=> Nitrite + 6 Ferrocytochrome c + 6 H+ (R05712, EC 1.7.2.2). Catalysed by nitrite reductase (cytochrome c-552): nrfA (E5Q53_03040).
